One subsystem of Generated by homology with MetaCyc database (JunGeng/Microbiota-D3), a genome-scale metabolic model of Limosilactobacillus fermentum IFO 3956: 3 reactions and 1 gene.

1. geranyl pyrophosphate synthase;dimethylallyltransferase;geranylpyrophosphate synthase;geranyl diphosphate synthase;dimethylallyltranstransferase, EC 2.5.1.1
   dimethylallyl diphosphate + isopentenyl diphosphate => geranyl diphosphate + diphosphate  (system)
   Genes: FA028_RS04825 [WP_003683815.1]

2. farnesyl diphosphate synthase;omega,E,E-farnesyl diphosphate synthase;farnesyl pyrophosphate synthase, EC 2.5.1.10
   isopentenyl diphosphate + geranyl diphosphate => (2E,6E)-farnesyl diphosphate + diphosphate  (system)
   Genes: FA028_RS04825 [WP_003683815.1]

3. geranylgeranyl pyrophosphate synthase;geranylgeranyl diohosphate synthase;geranylgeranyl diphosphate synthase;omega,E,E,E-geranyl-geranyl diphosphate synthase;farnesyltranstransferase;fusicoccadiene synthase, EC 2.5.1.29
   isopentenyl diphosphate + (2E,6E)-farnesyl diphosphate => geranylgeranyl diphosphate + diphosphate  (system)
   Genes: FA028_RS04825 [WP_003683815.1]

Subsystem: stellatic acid biosynthesis